One subsystem of Path2Models BMID000000142365, a genome-scale metabolic model of Escherichia coli LF82: 6 reactions.
The model assigns no subsystems; reactions are grouped by the KEGG pathway of their KEGG reaction, so a group may be only a fragment of its pathway. Arrows are two-way because the pipeline did not curate directions.

1. 4,5:9,10-diseco-3-hydroxy-5,9,17-trioxoandrosta-1(10),2-diene-4-oate hydrolase ( (2Z,4Z)-2-hydroxyhexa-2,4-dienoate-forming), EC 3.7.1.17
   H2O + 3-Hydroxy-5,9,17-trioxo-4,5:9,10-disecoandrosta-1(10),2-dien-4-oate <=> H(+) + 2-Hydroxy-cis-hex-2,4-dienoate + 9,17-dioxo-1,2,3,4,10,19-hexanorandrostan-5-oate  (intracellular)

2. 3,4-Dihydroxy-9,10-secoandrosta-1,3,5(10)-triene-9,17-dione:oxygen 4,5-oxidoreductase (decyclizing), EC 1.13.11.25
   H(+) + 3-Hydroxy-5,9,17-trioxo-4,5:9,10-disecoandrosta-1(10),2-dien-4-oate <=> 3,4-dihydroxy-9,10-secoandrosta-1,3,5(10)-triene-9,17-dione + dioxygen  (intracellular)

3. 3-hydroxy-9,10-secoandrosta-1,3,5(10)-triene-9,17-dione,FMNH2:oxygen oxidoreductase, EC 1.14.14.12
   H(+) + H2O + 3,4-dihydroxy-9,10-secoandrosta-1,3,5(10)-triene-9,17-dione + flavin mononucleotide <=> FMNH2 + dioxygen + 3-hydroxy-9,10-secoandrosta-1,3,5(10)-triene-9,17-dione  (intracellular)

4. R09885
   3-hydroxy-9,10-secoandrosta-1,3,5(10)-triene-9,17-dione <=> 9alpha-hydroxyandrosta-1,4-diene-3,17-dione  (intracellular)

5. androsta-1,4-diene-3,17-dione,NADH:oxygen oxidoreductase (9alpha-hydroxylating), EC 1.14.13.142
   H2O + 9alpha-hydroxyandrosta-1,4-diene-3,17-dione + NAD(+) <=> H(+) + NADH(2-) + androsta-1,4-diene-3,17-dione + dioxygen  (intracellular)

6. androstenedione:acceptor Delta1-oxidoreductase, EC 1.3.99.4
   androstenedione + an oxidized electron acceptor <=> AH2 + androsta-1,4-diene-3,17-dione  (intracellular)

Subsystem: Steroid degradation